AGORA2 Escherichia coli 07798: Drug metabolism
Organism: Escherichia coli 07798
182 reactions and 4 genes.

1. 1-hydroxy S-ibuprofen beta-glucuronidase (1HIBUP_S_GLCAASE)
   1-hydroxy S-ibuprofen-glucuronide + H2O -> 1-hydroxy S-ibuprofen + D-glucuronate + H+  (cytosol)
   Genes: 1005566.3.2129_56.peg

2. 1-OH-midazolam-glucuronide beta-glucuronidase (1HMDGLUC_GLCAASE)
   1-OH-midazolam-glucuronide + H2O -> 1-OH-midazolam + D-glucuronate  (cytosol)
   Genes: 1005566.3.2129_56.peg

3. 2-hydroxy-atorvastatin-acyl-glucuronide beta-glucuronidase (2HATVACIDGLUC_GLCAASE)
   2-hydroxy-atorvastatin-acyl-glucuronide + H2O -> 2-hydroxy-atorvastatin-acid / ortho-hydroxy-atorvastatin acid + D-glucuronate + H+  (cytosol)
   Genes: 1005566.3.2129_56.peg

4. 2-hydroxy-atorvastatin-lactone-glucuronide beta-glucuronidase (2HATVLACGLUC_GLCAASE)
   2-hydroxy-atorvastatin-lactone-glucuronide + H2O -> 2-hydroxy-atorvastatin-lactone / ortho-hydroxy-atorvastatin lactone + D-glucuronate  (cytosol)
   Genes: 1005566.3.2129_56.peg

5. 2-hydroxy-S-ibuprofen beta-glucuronidase (2HIBUP_S_GLCAASE)
   2-hydroxy S-ibuprofen-glucuronide + H2O -> 2-hydroxy-S-ibuprofen + D-glucuronate + H+  (cytosol)
   Genes: 1005566.3.2129_56.peg

6. 2-Hydroxy Carbamazepine Glucuronide beta-glucuronidase (2OH_CBZ_GLC_GLCAASE)
   2-Hydroxy Carbamazepine Glucuronide + H2O -> 2-Hydroxycarbamazepine + D-glucuronate  (cytosol)
   Genes: 1005566.3.2129_56.peg

7. 2-Hydroxymetronidazole Glucuronide beta-glucuronidase (2OH_MTZ_GLC_GLCAASE)
   2-Hydroxymetronidazole Glucuronide + H2O -> 2-Hydroxymetronidazole + D-glucuronate  (cytosol)
   Genes: 1005566.3.2129_56.peg

8. 3-hydroxy S-ibuprofen beta-glucuronidase (3HIBUP_S_GLCAASE)
   3-hydroxy S-ibuprofen-glucuronide + H2O -> 3-hydroxy S-ibuprofen + D-glucuronate + H+  (cytosol)
   Genes: 1005566.3.2129_56.peg

9. 3-Hydroxy Carbamazepine Glucuronide beta-glucuronidase (3OH_CBZ_GLC_GLCAASE)
   3-Hydroxy Carbamazepine Glucuronide + H2O -> 3-Hydroxycarbamazepine + D-glucuronate  (cytosol)
   Genes: 1005566.3.2129_56.peg

10. 3-Hydroxydesloratadine Glucuronide beta-glucuronidase (3OH_DLOR_GLC_GLCAASE)
   3-Hydroxydesloratadine Glucuronide + H2O -> 3-Hydroxydesloratadine + D-glucuronate  (cytosol)
   Genes: 1005566.3.2129_56.peg

11. 3-Hydroxy N-Desethylamiodarone Glucuronide (3-Hydroxy_MDEA_Glc) (M15) beta-glucuronidase (3OH_MDEA_GLC_GLCAASE)
   3-Hydroxy N-Desethylamiodarone Glucuronide (3-Hydroxy_MDEA_Glc) (M15) + H2O -> 3-Hydroxy N-Desethylamiodarone (3-Hydroxy_MDEA) (M8) + D-glucuronate  (cytosol)
   Genes: 1005566.3.2129_56.peg

12. 3-Hydroxymorphinan O-Glucuronide beta-glucuronidase (3OH_MXN_GLC_GLCAASE)
   3-Hydroxymorphinan O-Glucuronide + H2O -> 3-Hydroxymorphinan + D-glucuronate  (cytosol)
   Genes: 1005566.3.2129_56.peg

13. 4-Dehydroxytempol 1-O-Glucuronide beta-glucuronidase (4DH_TPNO_1GLC_GLCAASE)
   4-Dehydroxytempol 1-O-Glucuronide + H2O -> 4-Dehydroxytempol + D-glucuronate + H+  (cytosol)
   Genes: 1005566.3.2129_56.peg

14. 4-OH-midazolam-glucuronide beta-glucuronidase (4HMDGLUC_GLCAASE)
   4-OH-midazolam-glucuronide + H2O -> 4-OH-midazolam + D-glucuronate  (cytosol)
   Genes: 1005566.3.2129_56.peg

15. 4-Hydroxydiclofenac Glucuronide beta-glucuronidase (4OH_DCF_GLC_GLCAASE)
   4-Hydroxydiclofenac Glucuronide + H2O -> 4-Hydroxydiclofenac + D-glucuronate + H+  (cytosol)
   Genes: 1005566.3.2129_56.peg

16. 4-Hydroxybenzyl Ketoprofen Glucuronide beta-glucuronidase (4OH_KP_GLC_GLCAASE)
   4-Hydroxybenzyl Ketoprofen Glucuronide + H2O -> 4-Hydroxybenzyl Ketoprofen + D-glucuronate + H+  (cytosol)
   Genes: 1005566.3.2129_56.peg

17. 4-Hydroxy Levamisole Glucuronide beta-glucuronidase (4OH_LEVOLE_GLC_GLCAASE)
   4-Hydroxy Levamisole Glucuronide + H2O -> 4-Hydroxy Levamisole (M1) + D-glucuronate  (cytosol)
   Genes: 1005566.3.2129_56.peg

18. 4-Hydroxymethamphetamine Glucuronide beta-glucuronidase (4OH_METH_GLC_GLCAASE)
   4-Hydroxymethamphetamine Glucuronide + H2O -> 4-Hydroxymethamphetamine + D-glucuronate + H+  (cytosol)
   Genes: 1005566.3.2129_56.peg

19. 4-Hydroxypropranolol Glucuronide beta-glucuronidase (4OH_PROPL_GLC_GLCAASE)
   4-Hydroxypropranolol Glucuronide + H2O -> 4-Hydroxypropanolol + D-glucuronate  (cytosol)
   Genes: 1005566.3.2129_56.peg

20. 4-Hydroxy Triazolam Glucuronide beta-glucuronidase (4OH_TRZ_GLC_GLCAASE)
   4-Hydroxy Triazolam Glucuronide + H2O -> 4-Hydroxytriazolam + D-glucuronate  (cytosol)
   Genes: 1005566.3.2129_56.peg

21. 4-Hydroxyvoriconazole Glucuronide beta-glucuronidase (4OH_VCZ_GLC_GLCAASE)
   4-Hydroxyvoriconazole Glucuronide + H2O -> 4-Hydroxyvoriconazole + D-glucuronate + H+  (cytosol)
   Genes: 1005566.3.2129_56.peg

22. Dihydrouracil Dehydrogenase (NADP) (5,6-dihydro-fluorouracil) (56DFURADH)
   5,6-Dihydro-5-fluorouracil + NADP+ <-> 5-Fluorouracil + H+ + NADPH  (cytosol)
   Genes: 1005566.3.2637_36.peg

23. 5-hydroxy-fluvastatin-glucuronide beta-glucuronidase (5OHFVSGLU_GLCAASE)
   5-hydroxy-fluvastatin-glucuronide + H2O -> 5-hydroxy-fluvastatin + D-glucuronate  (cytosol)
   Genes: 1005566.3.2129_56.peg

24. 5-Hydroxy-Sulfapyridine-O-Glucuronide beta-glucuronidase (5OH_SULFP_GLC_GLCAASE)
   5-Hydroxy-Sulfapyridine-O-Glucuronide + H2O -> 5-Hydroxy-Sulfapyridine + D-glucuronate + H+  (cytosol)
   Genes: 1005566.3.2129_56.peg

25. 6-beta-OH-gliclazide-glucuronide beta-glucuronidase (6BHGLZGLC_GLCAASE)
   6-beta-OH-gliclazide-glucuronide + H2O -> 6-beta-OH-gliclazide + D-glucuronate  (cytosol)
   Genes: 1005566.3.2129_56.peg

26. 6-hydroxy-fluvastatin-glucuronide beta-glucuronidase (6OHFVSGLU_GLCAASE)
   6-hydroxy-fluvastatin-glucuronide + H2O -> 6-hydroxy-fluvastatin + D-glucuronate  (cytosol)
   Genes: 1005566.3.2129_56.peg

27. 7-beta-OH-gliclazide beta-glucuronidase (7BHGLZ_GLCAASE)
   7-beta-OH-gliclazide-glucuronide + H2O -> 7-beta-OH-gliclazide + D-glucuronate  (cytosol)
   Genes: 1005566.3.2129_56.peg

28. 7-hydroxy-Efavirenz Glucuronide beta-glucuronidase (7OH_EFV_GLC_GLCAASE)
   7-hydroxy-Efavirenz Glucuronide + H2O -> 7-hydroxy-Efavirenz + D-glucuronate + H+  (cytosol)
   Genes: 1005566.3.2129_56.peg

29. 8 14-Dihydroxyefavirenz Glucuronide beta-glucuronidase (814DIOH_EFV_GLC_GLCAASE)
   8,14-Dihydroxyefavirenz Glucuronide + H2O -> 8,14-Dihydroxyefavirenz + D-glucuronate + H+  (cytosol)
   Genes: 1005566.3.2129_56.peg

30. 8-hydroxy-Efavirenz Glucuronide beta-glucuronidase (8OH_EFV_GLC_GLCAASE)
   8-hydroxy-Efavirenz Glucuronide + H2O -> 8-hydroxy-Efavirenz + D-glucuronate + H+  (cytosol)
   Genes: 1005566.3.2129_56.peg

31. 5-aminosalicylic acid acetylation (AC5ASAc)
   5-Aminosalicylic Acid (Mesalamine) + Acetyl-CoA -> N-Acetyl-5-Aminosalicylic Acid + CoA  (cytosol)
   Genes: 1005566.3.1993_48.peg

32. Acetaminophen glucuronide beta-glucuronidase (ACMPGLU_GLCAASE)
   Acetaminophen glucuronide + H2O -> acetaminophen/ paracetamol + D-glucuronate  (cytosol)
   Genes: 1005566.3.2129_56.peg

33. Acetaminophen Glucuronide beta-glucuronidase (ACMP_GLC_GLCAASE)
   Acetaminophen Glucuronide + H2O -> acetaminophen/ paracetamol + D-glucuronate  (cytosol)
   Genes: 1005566.3.2129_56.peg

34. Acetyl 4-Aminobenzoylglycine Glucuronide beta-glucuronidase (AC_AMN_B_GLY_GLC_GLCAASE)
   Acetyl 4-Aminobenzoylglycine Glucuronide + H2O -> Acetyl 4-Aminobenzoylglycine + D-glucuronate  (cytosol)
   Genes: 1005566.3.2129_56.peg

35. Glycerone Phosphate Phosphohydrolase (Fostamatinib), periplasmatic (ALKP_R788epp)
   O2 [periplasm] + R788 (Fostamatinib) [periplasm] -> CO2 [periplasm] + H+ [cytosol] + phosphate [cytosol] + R406 [periplasm]

36. 4-Hydroxyalprazolam Glucuronide beta-glucuronidase (ALPZ_4OH_GLC_GLCAASE)
   4-Hydroxyalprazolam Glucuronide + H2O -> 4-Hydroxyalprazolam + D-glucuronate  (cytosol)
   Genes: 1005566.3.2129_56.peg

37. Alpha-Hydroxyalprazolam Glucuronide beta-glucuronidase (ALPZ_AOH_GLC_GLCAASE)
   Alpha-Hydroxyalprazolam Glucuronide + H2O -> Alpha-Hydroxyalprazolam + D-glucuronate  (cytosol)
   Genes: 1005566.3.2129_56.peg

38. Desmethylalfentanil Glucuronide (AM14 Glucuronide) beta-glucuronidase (AM14_GLC_GLCAASE)
   Desmethylalfentanil Glucuronide (AM14 Glucuronide) + H2O -> Desmethylalfentanil (AM14) + D-glucuronate + H+  (cytosol)
   Genes: 1005566.3.2129_56.peg

39. AM1c-glucuronide (cyclosporine) beta-glucuronidase (AM1CGLC_GLCAASE)
   AM1c-glucuronide (cyclosporine) + H2O -> AM1c (cyclosporine) + D-glucuronate  (cytosol)
   Genes: 1005566.3.2129_56.peg

40. N-(4-Hydroxyphenyl)Propanamide Glucuronide (AM5 Glucuronide) beta-glucuronidase (AM5_GLC_GLCAASE)
   N-(4-Hydroxyphenyl)Propanamide Glucuronide (AM5 Glucuronide) + H2O -> N-(4-Hydroxyphenyl)Propanamide (AM5) + D-glucuronate + H+  (cytosol)
   Genes: 1005566.3.2129_56.peg

41. Desmethylnoralfentanil Glucuronide (AM6 Glucuronide) beta-glucuronidase (AM6_GLC_GLCAASE)
   Desmethylnoralfentanil Glucuronide (AM6 Glucuronide) + H2O -> Desmethylnoralfentanil (AM6) + D-glucuronate + H+  (cytosol)
   Genes: 1005566.3.2129_56.peg

42. Carboxylamiodarone Glucuronide (M19) beta-glucuronidase (AMIO_C_GLC_GLCAASE)
   Carboxylamiodarone Glucuronide (M19) + H2O -> Carboxylamiodarone (M12) + D-glucuronate + H+  (cytosol)
   Genes: 1005566.3.2129_56.peg

43. Amiodarone Glucuronide (M16) beta-glucuronidase (AMIO_GLC_GLCAASE)
   Amiodarone Glucuronide (M16) + H2O -> Amiodarone + D-glucuronate + H+  (cytosol)
   Genes: 1005566.3.2129_56.peg

44. Amantadine M6 Glucuronide beta-glucuronidase (AMNTD_M6_GLC_GLCAASE)
   Amantadine M6 Glucuronide + H2O -> Oxidation Product Of M3 M6 + D-glucuronate  (cytosol)
   Genes: 1005566.3.2129_56.peg

45. 4-Aminobenzoylglycine Glucuronide beta-glucuronidase (AMN_B_GLY_GLC_GLCAASE)
   4-Aminobenzoylglycine Glucuronide + H2O -> 4-Aminobenzoylglycine + D-glucuronate  (cytosol)
   Genes: 1005566.3.2129_56.peg

46. atorvastatin-acyl-glucuronide / G2 beta-glucuronidase (ATVACYLGLUC_GLCAASE)
   atorvastatin-acyl-glucuronide / G2 -> atorvastatin-lactone + D-glucuronate  (cytosol)
   Genes: 1005566.3.2129_56.peg

47. atorvastatin-ether-glucuronide -G1 beta-glucuronidase (ATVETHGLUC_GLCAASE)
   atorvastatin-ether-glucuronide -G1 + 2 H2O -> atorvastatin-acid + 2 D-glucuronate  (cytosol)
   Genes: 1005566.3.2129_56.peg

48. atorvastatin-lactone-ether-glucuronide / G3 beta-glucuronidase (ATVLACGLUC_GLCAASE)
   atorvastatin-lactone-ether-glucuronide / G3 + H2O -> atorvastatin-lactone + D-glucuronate  (cytosol)
   Genes: 1005566.3.2129_56.peg

49. Bis-(P-Hydroxy-Phenyl)-Pyridyl-2-Methane Glucuronide beta-glucuronidase (BHPM_GLC_GLCAASE)
   Bis-(P-Hydroxy-Phenyl)-Pyridyl-2-Methane Glucuronide + H2O -> (Bis-(P-Hydroxyphenyl)-Pyridyl-2-Methane + D-glucuronate + H+  (cytosol)
   Genes: 1005566.3.2129_56.peg

50. BILR M10 beta-glucuronidase (BILR_M10_GLCAASE)
   BILR M10 + H2O -> BILR 355 + D-glucuronate + H+  (cytosol)
   Genes: 1005566.3.2129_56.peg

51. BILR M12 beta-glucuronidase (BILR_M12_GLCAASE)
   BILR M12 + H2O -> BILR M7 + D-glucuronate + H+  (cytosol)
   Genes: 1005566.3.2129_56.peg

52. BILR M15 beta-glucuronidase (BILR_M15_GLCAASE)
   BILR M15 + H2O -> BILR M14 + D-glucuronate + H+  (cytosol)
   Genes: 1005566.3.2129_56.peg

53. BILR M16 beta-glucuronidase (BILR_M16_GLCAASE)
   BILR M16 + H2O -> BILR 355 + D-glucuronate + H+  (cytosol)
   Genes: 1005566.3.2129_56.peg

54. Bosentan Glucuronide beta-glucuronidase (BSN_GLC_GLCAASE)
   Bosentan Glucuronide + H2O -> Bosentan + D-glucuronate + H+  (cytosol)
   Genes: 1005566.3.2129_56.peg

55. Benzoic Acid Glucuronide beta-glucuronidase (BZ_GLC_GLCAASE)
   Benzoic Acid Glucuronide + H2O -> benzoate + D-glucuronate + H+  (cytosol)
   Genes: 1005566.3.2129_56.peg

56. S-carboxy ibuprofen beta-glucuronidase (CARIBUP_S_GLCAASE)
   S-carboxy ibuprofen glucuronide + H2O -> S-carboxy ibuprofen + D-glucuronate + H+  (cytosol)
   Genes: 1005566.3.2129_56.peg

57. Carbamazepine Glucuronide beta-glucuronidase (CBZ_GLC_GLCAASE)
   Carbamazepine Glucuronide + H2O -> Carbamazepine + D-glucuronate  (cytosol)
   Genes: 1005566.3.2129_56.peg

58. Cytochrome Cbb3 oxidase (Ubiquinol), periplasmatic (CCOuqpp)
   4 H+ [cytosol] + 0.5 O2 [cytosol] + Ubiquinol-8 [cytosol] -> H2O [cytosol] + 4 H+ [periplasm] + Ubiquinone-8 [cytosol]

59. CD6168 Glucuronide beta-glucuronidase (CD6168_GLC_GLCAASE)
   CD6168 Glucuronide + H2O -> CD6168 + D-glucuronate + 2 H+  (cytosol)
   Genes: 1005566.3.2129_56.peg

60. Chloramphenicol 3-Glucuronide beta-glucuronidase (CHLPHNCL_GLC_GLCAASE)
   Chloramphenicol 3-Glucuronide + H2O -> Chloramphenicol + D-glucuronate  (cytosol)
   Genes: 1005566.3.2129_56.peg

61. Carboxycelecoxib Glucuronide beta-glucuronidase (CLCXB_C_GLC_GLCAASE)
   Carboxycelecoxib Glucuronide + H2O -> Carboxycelecoxib + D-glucuronate + H+  (cytosol)
   Genes: 1005566.3.2129_56.peg

62. Celecoxib Glucuronide beta-glucuronidase (CLCXB_GLC_GLCAASE)
   Celecoxib Glucuronide + H2O -> Celecoxib + D-glucuronate  (cytosol)
   Genes: 1005566.3.2129_56.peg

63. Clopidogrel Acyl-Beta-D-Glucuronide beta-glucuronidase (CLOBI_GLC_GLCAASE)
   Clopidogrel Acyl-Beta-D-Glucuronide + H2O -> Clopidogrel Carboxylic Acid + D-glucuronate  (cytosol)
   Genes: 1005566.3.2129_56.peg

64. cerivastatin-M1-glucuronide beta-glucuronidase (CVM1GLUC_GLCAASE)
   cerivastatin-M1-glucuronide + H2O -> cerivastatin-M1 + D-glucuronate  (cytosol)
   Genes: 1005566.3.2129_56.peg

65. cerivastatin-M23-glucuronide beta-glucuronidase (CVM23GLUC_GLCAASE)
   cerivastatin-M23-glucuronide + H2O -> cerivastatin-M23 + D-glucuronate  (cytosol)
   Genes: 1005566.3.2129_56.peg

66. Deaminated Amiodarone Glucuronide (M14) beta-glucuronidase (DAA_GLC_GLCAASE)
   Deaminated Amiodarone Glucuronide (M14) + H2O -> Deaminated Amiodarone (M5) + D-glucuronate  (cytosol)
   Genes: 1005566.3.2129_56.peg

67. Diclofenac Acyl Glucuronide beta-glucuronidase (DCF_GLC_GLCAASE)
   Diclofenac Acyl Glucuronide + H2O -> Diclofenac + D-glucuronate + H+  (cytosol)
   Genes: 1005566.3.2129_56.peg

68. Di-N-Desethylamiodarone Glucuronide Conjugate (DDEA_Glc) beta-glucuronidase (DDEA_GLC_GLCAASE)
   Di-N-Desethylamiodarone Glucuronide Conjugate (DDEA_Glc) + H2O -> Di-N-Desethylamiodarone (DDEA) + D-glucuronate  (cytosol)
   Genes: 1005566.3.2129_56.peg

69. Desmethylastemozole Glucuronide beta-glucuronidase (DES_ASTZL_GLC_GLCAASE)
   Desmethylastemozole Glucuronide + H2O -> Desmethylastemizole + D-glucuronate  (cytosol)
   Genes: 1005566.3.2129_56.peg

70. Digoxin 16-Glucuronide beta-glucuronidase (DIGOXIN_GLC_GLCAASE)
   Digoxin 16-Glucuronide + H2O -> Digoxin + D-glucuronate + H+  (cytosol)
   Genes: 1005566.3.2129_56.peg

71. Deleobuvir Glucuronide beta-glucuronidase (DLB_GLC_GLCAASE)
   Deleobuvir Glucuronide + H2O -> Deleobuvir + D-glucuronate + 2 H+  (cytosol)
   Genes: 1005566.3.2129_56.peg

72. Donepezil Metabolite M11 beta-glucuronidase (DNPZ_M11_GLCAASE)
   Donepezil Metabolite M11 + H2O -> 6-O-Desmethyldonepezil + D-glucuronate  (cytosol)
   Genes: 1005566.3.2129_56.peg

73. Donepezil Metabolite M12 beta-glucuronidase (DNPZ_M12_GLCAASE)
   Donepezil Metabolite M12 + H2O -> 5-O-Desmethyl Donepezil + D-glucuronate  (cytosol)
   Genes: 1005566.3.2129_56.peg

74. Donepezil Metabolite M13 beta-glucuronidase (DNPZ_M13_GLCAASE)
   Donepezil Metabolite M13 + H2O -> Donepezil Metabolite M9 + D-glucuronate  (cytosol)
   Genes: 1005566.3.2129_56.peg

75. Donepezil Metabolite M14 beta-glucuronidase (DNPZ_M14_GLCAASE)
   Donepezil Metabolite M14 + H2O -> Donepezil Metabolite M9 + D-glucuronate  (cytosol)
   Genes: 1005566.3.2129_56.peg

76. Etravarine Dihydroxylated Glucuronide beta-glucuronidase (DOH_ETR_GLC_GLCAASE)
   Etravarine Dihydroxylated Glucuronide + H2O -> Etravarine Dihydroxylated (M4, M5, M6) + D-glucuronate + H+  (cytosol)
   Genes: 1005566.3.2129_56.peg

77. Dihydroxyvoriconazole Glucuronide beta-glucuronidase (DOH_VCZ_GLC_GLCAASE)
   Dihydroxyvoriconazole Glucuronide + H2O -> Dihydroxyvoriconazole + D-glucuronate + H+  (cytosol)
   Genes: 1005566.3.2129_56.peg

78. Dextrorphan O-Glucuronide beta-glucuronidase (DXO_GLC_GLCAASE)
   Dextrorphan O-Glucuronide + H2O -> Dextrorphan + D-glucuronate + H+  (cytosol)
   Genes: 1005566.3.2129_56.peg

79. Efavirenz Glucuronide beta-glucuronidase (EFV_GLC_GLCAASE)
   Efavirenz Glucuronide + H2O -> Efavirenz + D-glucuronate + H+  (cytosol)
   Genes: 1005566.3.2129_56.peg

80. Eltrombopag Glucuronide (M2) beta-glucuronidase (ELTR_GLC_GLCAASE)
   Eltrombopag Glucuronide (M2) + H2O -> Eltrombopag + D-glucuronate + H+  (cytosol)
   Genes: 1005566.3.2129_56.peg

81. Eltrombopag M4 (Glucuronide Conjugate) beta-glucuronidase (ELTR_M4_GLCAASE)
   Eltrombopag M4 (Glucuronide Conjugate) + H2O -> D-glucuronate + H+ + Sb_Y (Intermediate Of M4)  (cytosol)
   Genes: 1005566.3.2129_56.peg

82. Estradiol-17-glucuronide beta-glucuronidase (ESTRADIOLGLC_GLCAASE)
   17beta-estradiol 3-glucosiduronic acid + H2O -> Estradiol c + D-glucuronate + H+  (cytosol)
   Genes: 1005566.3.2129_56.peg

83. Estriol-16-glucuronide beta-glucuronidase (ESTRIOLGLC_GLCAASE)
   16-Glucuronide-estriol + H2O -> Estriol c + D-glucuronate + H+  (cytosol)
   Genes: 1005566.3.2129_56.peg

84. Estrone-3-glucuronide beta-glucuronidase (ESTRONEGLC_GLCAASE)
   estrone 3-glucosiduronic acid + H2O -> Estrone cytosol + D-glucuronate + H+  (cytosol)
   Genes: 1005566.3.2129_56.peg

85. Ezetimibe Glucuronide beta-glucuronidase (EZTMB_GLC_GLCAASE)
   Ezetimibe Glucuronide + H2O -> Ezetimibe + D-glucuronate  (cytosol)
   Genes: 1005566.3.2129_56.peg

86. Cytosine Deaminase (5-Fluorocytosine) (FCSND)
   5-Fluorocytosine + H2O + H+ -> 5-Fluorouracil + Ammonium  (cytosol)
   Genes: 1005566.3.463.peg

87. Cytosine Deaminase (5-Fluorocytosine), periplasmatic (FCSNDepp)
   5-Fluorocytosine + H2O + H+ -> 5-Fluorouracil + Ammonium  (periplasm)

88. fluvstatin-glucuronide beta-glucuronidase (FVSGLUC_GLCAASE)
   fluvstatin-glucuronide + H2O -> fluvastatin + D-glucuronate  (cytosol)
   Genes: 1005566.3.2129_56.peg

89. des-isopropyl-dihydro-fluvastatin-tetranor-glucuronide beta-glucuronidase (FVSTETGLU_GLCAASE)
   des-isopropyl-dihydro-fluvastatin-tetranor-glucuronide + H2O -> des-isopropyl-dihydro-fluvastatin-tetranor + D-glucuronate  (cytosol)
   Genes: 1005566.3.2129_56.peg

90. Galantamine Glucuronide beta-glucuronidase (GLTMN_GLC_GLCAASE)
   Galantamine Glucuronide + H2O -> D-glucuronate + Galantamine  (cytosol)
   Genes: 1005566.3.2129_56.peg

91. Gemfibrozil 1-O-Beta-Glucuronide beta-glucuronidase (GMFL_GLC_GLCAASE)
   Gemfibrozil 1-O-Beta-Glucuronide + H2O -> D-glucuronate + Gemfibrozil + H+  (cytosol)
   Genes: 1005566.3.2129_56.peg

92. M3 Glucuronide beta-glucuronidase (GMFL_MIII_GLC_GLCAASE)
   M3 Glucuronide + H2O -> D-glucuronate + Gemfibrozil M3 (Benzoic Acid Metabolite) + H+  (cytosol)
   Genes: 1005566.3.2129_56.peg

93. M2 Glucuronide beta-glucuronidase (GMFL_MII_GLC_GLCAASE)
   M2 Glucuronide + H2O -> D-glucuronate + Gemfibrozil M2 (Benzyl Alcohol Metabolite) + H+  (cytosol)
   Genes: 1005566.3.2129_56.peg

94. M1 Glucuronide beta-glucuronidase (GMFL_MI_GLC_GLCAASE)
   M1 Glucuronide + H2O -> D-glucuronate + Gemfibrozil M1 (4-Ring Hydroxylated Metabolite) + H+  (cytosol)
   Genes: 1005566.3.2129_56.peg

95. glucuronide-thiomethyl-acetaminophen conjugate beta-glucuronidase (GTACMP_GLCAASE)
   glucuronide-thiomethyl-acetaminophen conjugate + H2O -> D-glucuronate + thiomethyl-conjugate-acetaminophen  (cytosol)
   Genes: 1005566.3.2129_56.peg

96. H+/K+ Gastric/Non-Gastric P-ATPase And ABC ATPase, periplasmatic (HKtpp), EC 3.6.3.10, 3.6.3.12
   ATP [cytosol] + H2O [cytosol] + potassium [periplasm] -> ADP [cytosol] + H+ [periplasm] + potassium [cytosol] + phosphate [cytosol]

97. Hesperetin 3 7-Diglucuronide beta-glucuronidase (HST_37_DIGLC_GLCAASE)
   H2O + Hesperetin 3,7-Diglucuronide -> D-glucuronate + Hesperetin 7-O-Glucuronide (Aglycone Of Hesperidin)  (cytosol)
   Genes: 1005566.3.2129_56.peg

98. Hesperetin 7-O-Glucuronide (Aglycone Of Hesperidin) beta-glucuronidase (HST_7_GLC_GLCAASE)
   H2O + Hesperetin 7-O-Glucuronide (Aglycone Of Hesperidin) -> D-glucuronate + Hesperetin  (cytosol)
   Genes: 1005566.3.2129_56.peg

99. Hesperetin 3 7-Diglucuronide beta-glucuronidase (HST_37_DIGLC_GLCAASE2)
   H2O + Hesperetin 3,7-Diglucuronide -> D-glucuronate + Hesperetin 3-O-Glucuronide (Aglycone Of Hesperidin)  (cytosol)
   Genes: 1005566.3.2129_56.peg

100. Hesperetin 3-O-Glucuronide (Aglycone Of Hesperidin) beta-glucuronidase (HST_3_GLC_GLCAASE)
   H2O + Hesperetin 3-O-Glucuronide (Aglycone Of Hesperidin) -> D-glucuronate + Hesperetin  (cytosol)
   Genes: 1005566.3.2129_56.peg

101. Hesperetin 3-O-Glucuronide 7-Sulfate beta-glucuronidase (HST_3GLC_7S_GLCAASE)
   H2O + Hesperetin 3-O-Glucuronide 7-Sulfate -> D-glucuronate + H+ + Hesperetin 7-O-Sulfate  (cytosol)
   Genes: 1005566.3.2129_56.peg

102. Hesperetin 7-O-Glucuronide 3-Sulfate beta-glucuronidase (HST_7GLC_3S_GLCAASE)
   H2O + Hesperetin 7-O-Glucuronide 3-Sulfate -> D-glucuronate + H+ + Hesperetin 3-O-Sulfate  (cytosol)
   Genes: 1005566.3.2129_56.peg

103. ibuprofen acyl glucuronide beta-glucuronidase (IBUPGLUC_GLCAASE)
   H2O + ibuprofen acyl glucuronide -> D-glucuronate + H+ + ibuprofen-S  (cytosol)
   Genes: 1005566.3.2129_56.peg

104. Indomethacin Glucuronide beta-glucuronidase (IMN_GLC_GLCAASE)
   H2O + Indomethacin Glucuronide -> D-glucuronate + H+ + Indomethacin  (cytosol)
   Genes: 1005566.3.2129_56.peg

105. Indanyl Glucuronide M1 beta-glucuronidase (INV_M1_GLCAASE)
   H2O + Indanyl Glucuronide M1 -> D-glucuronate + H+ + Indinavir  (cytosol)
   Genes: 1005566.3.2129_56.peg

106. 5-aminosalicylic acid acetylation (ISNZDAc)
   Acetyl-CoA + Isoniazid <-> N-Acetylisoniazid + CoA  (cytosol)
   Genes: 1005566.3.1993_48.peg

107. Isosorbide 5-Mononitrate 2-Beta-D-Glucuronide beta-glucuronidase (ISOSORBIDE_5MN_GLC_GLCAASE)
   H2O + Isosorbide 5-Mononitrate 2-Beta-D-Glucuronide -> D-glucuronate + Isosorbide 5-Mononitrate  (cytosol)
   Genes: 1005566.3.2129_56.peg

108. Ketoprofen Glucuronide beta-glucuronidase (KPROFEN_GLC_GLCAASE)
   H2O + Ketoprofen Glucuronide -> D-glucuronate + H+ + Ketoprofen (2-(3-Benzoylphenyl)Propionic Acid)  (cytosol)
   Genes: 1005566.3.2129_56.peg

109. Losartan-N1-glucuronide beta-glucuronidase (LSTN1GLUC_GLCAASE)
   H2O + Losartan-N1-glucuronide -> D-glucuronate + H+ + Losartan  (cytosol)
   Genes: 1005566.3.2129_56.peg

110. Losartan-M4 (glucuronide derivative) beta-glucuronidase (LSTNM4_GLCAASE)
   H2O + Losartan-M4 (glucuronide derivative) -> D-glucuronate + H+ + Losartan-E3174/ losartan-M6  (cytosol)
   Genes: 1005566.3.2129_56.peg

111. Losartan-N2-glucuronide / Losartan-M7 beta-glucuronidase (LSTNM7_GLCAASE)
   H2O + Losartan-N2-glucuronide / Losartan-M7 -> D-glucuronate + H+ + Losartan  (cytosol)
   Genes: 1005566.3.2129_56.peg

112. Midazolam-glucuronide beta-glucuronidase (MDZGLC_GLCAASE)
   H2O + Midazolam-Glucuronide -> D-glucuronate + H+ + Midazolam  (cytosol)
   Genes: 1005566.3.2129_56.peg

113. Midazolam Glucuronide beta-glucuronidase (MDZ_GLC_GLCAASE)
   H2O + Midazolam Glucuronide -> D-glucuronate + Midazolam  (cytosol)
   Genes: 1005566.3.2129_56.peg

114. Misonidazole Glucuronide beta-glucuronidase (MISO_GLC_GLCAASE)
   H2O + Misonidazole Glucuronide -> D-glucuronate + Misonidazole  (cytosol)
   Genes: 1005566.3.2129_56.peg

115. Morphine 3-Glucuronide beta-glucuronidase (MRPHN_3GLC_GLCAASE)
   H2O + Morphine 3-Glucuronide -> D-glucuronate + H+ + Morphine  (cytosol)
   Genes: 1005566.3.2129_56.peg

116. Morphine 6-Glucuronide beta-glucuronidase (MRPHN_6GLC_GLCAASE)
   H2O + Morphine 6-Glucuronide -> D-glucuronate + H+ + Morphine  (cytosol)
   Genes: 1005566.3.2129_56.peg

117. Metronidazole Beta-D-Glucuronide beta-glucuronidase (MTZ_GLC_GLCAASE)
   H2O + Metronidazole Beta-D-Glucuronide -> D-glucuronate + Metronidazole  (cytosol)
   Genes: 1005566.3.2129_56.peg

118. Nisoldipine (M5) Glucuronide beta-glucuronidase (NSLDP_M5_GLC_GLCAASE)
   H2O + Nisoldipine (M5) Glucuronide -> D-glucuronate + H+ + Nisoldipine (M5)  (cytosol)
   Genes: 1005566.3.2129_56.peg

119. Norverapamil Glucuronide beta-glucuronidase (NVERP_GLC_GLCAASE)
   H2O + H+ + Norverapamil Glucuronide -> D-glucuronate + Norverapamil  (cytosol)
   Genes: 1005566.3.2129_56.peg

120. beta-glucuronidase reaction product export Norverapamil, periplasmatic (NVERPtepp)
   Norverapamil [cytosol] -> Norverapamil [periplasm]

121. N-Hydroxylated Phenacetin Glucuronide beta-glucuronidase (N_OH_PHTN_GLC_GLCAASE)
   N-Hydroxylated Phenacetin Glucuronide + H2O -> N-Hydroxylated Phenacetin + D-glucuronate  (cytosol)
   Genes: 1005566.3.2129_56.peg

122. O-Desmethylepigalantamine Glucuronide beta-glucuronidase (ODSM_EGLTMN_GLC_GLCAASE)
   H2O + O-Desmethylepigalantamine Glucuronide -> D-glucuronate + O-Desmethylepigalantamine  (cytosol)
   Genes: 1005566.3.2129_56.peg

123. O-Desmethylgalantamine Glucuronide beta-glucuronidase (ODSM_GLTMN_GLC_GLCAASE)
   H2O + O-Desmethylgalantamine Glucuronide -> D-glucuronate + O-Desmethylgalantamine  (cytosol)
   Genes: 1005566.3.2129_56.peg

124. Etravarine Monohydroxylated Glucuronide (M7) beta-glucuronidase (OH_ETR_GLC_GLCAASE)
   H2O + Etravarine Monohydroxylated Glucuronide (M7) -> D-glucuronate + H+ + Etravarine Monohydroxylated (M1, M2, M3)  (cytosol)
   Genes: 1005566.3.2129_56.peg

125. Phenobarbital O-Glucuronide beta-glucuronidase (OH_PBL_GLC_GLCAASE)
   H2O + Phenobarbital O-Glucuronide -> D-glucuronate + P-Hydroxyphenobarbital  (cytosol)
   Genes: 1005566.3.2129_56.peg

126. 3-(3-Hydroxyphenyl)Propionate Glucuronide beta-glucuronidase (PHPPA_GLC_GLCAASE)
   H2O + 3-(3-Hydroxyphenyl)Propionate Glucuronide -> D-glucuronate + p-hydroxyphenylpropionic acid  (cytosol)
   Genes: 1005566.3.2129_56.peg

127. Phenacetin Glucuronide beta-glucuronidase (PHTN_GLC_GLCAASE)
   H2O + Phenacetin Glucuronide -> N-Hydroxylated Phenacetin + D-glucuronate  (cytosol)
   Genes: 1005566.3.2129_56.peg

128. Probenecid Acyl Beta-D-Glucuronide beta-glucuronidase (PROB_GLC_GLCAASE)
   H2O + Probenecid Acyl Beta-D-Glucuronide -> D-glucuronate + H+ + Probenecid  (cytosol)
   Genes: 1005566.3.2129_56.peg

129. Prontosil Glucuronide beta-glucuronidase (PRONT_GLC_GLCAASE)
   H2O + Prontosil Glucuronide -> D-glucuronate + Prontosil  (cytosol)
   Genes: 1005566.3.2129_56.peg

130. Propranolol Glucuronide beta-glucuronidase (PROPL_GLC_GLCAASE)
   H2O + Propranolol Glucuronide -> D-glucuronate + Propranolol  (cytosol)
   Genes: 1005566.3.2129_56.peg

131. Paroxetine Mii Glucuronide beta-glucuronidase (PRX_MII_GLC_GLCAASE)
   H2O + Paroxetine Mii Glucuronide -> D-glucuronate + H+ + Paroxetine Mii  (cytosol)
   Genes: 1005566.3.2129_56.peg

132. Paroxetine Mi Glucuronide beta-glucuronidase (PRX_MI_GLC_GLCAASE)
   H2O + Paroxetine Mi Glucuronide -> D-glucuronate + H+ + Paroxetine Mi  (cytosol)
   Genes: 1005566.3.2129_56.peg

133. pitavastatin-glucuronide beta-glucuronidase (PTVSTGLUC_GLCAASE)
   2 H2O + pitavastatin-glucuronide -> 2 D-glucuronate + 2 H+ + pitavastatin  (cytosol)
   Genes: 1005566.3.2129_56.peg

134. pravastatin glucuronide beta-glucuronidase (PVSGLUC_GLCAASE)
   H2O + pravastatin glucuronide -> D-glucuronate + pravastatin  (cytosol)
   Genes: 1005566.3.2129_56.peg

135. Lactam N-Glucuronide Of R406 beta-glucuronidase (R406_GLC_GLCAASE)
   H2O + Lactam N-Glucuronide Of R406 -> D-glucuronate + H+ + R406  (cytosol)
   Genes: 1005566.3.2129_56.peg

136. Glucuronide R529 beta-glucuronidase (R529_GLC_GLCAASE)
   H2O + Glucuronide R529 -> D-glucuronate + H+ + R529  (cytosol)
   Genes: 1005566.3.2129_56.peg

137. Regorafenib-glucuronide beta-glucuronidase (REGFNB_GLC_GLCAASE)
   H2O + regorafenib-N-ß-glucuronide -> D-glucuronate + H+ + Regorafenib  (cytosol)
   Genes: 1005566.3.2129_56.peg

138. Repaglinide Acyl-Beta-D-Glucuronide beta-glucuronidase (REP_GLC_GLCAASE)
   H2O + Repaglinide Acyl-Beta-D-Glucuronide -> D-glucuronate + H+ + Repaglinide  (cytosol)
   Genes: 1005566.3.2129_56.peg

139. SKF 104557 Carbamyl Glucuronide beta-glucuronidase (RPN_104557_CB_GLC_GLCAASE)
   H2O + SKF 104557 Carbamyl Glucuronide -> CO2 + D-glucuronate + H+ + SKF 104557 (N-Despropyl Ropinirole)  (cytosol)
   Genes: 1005566.3.2129_56.peg

140. SKF 96990 Glucuronide beta-glucuronidase (RPN_96990_GLC_GLCAASE)
   H2O + SKF 96990 Glucuronide -> D-glucuronate + SKF 96990  (cytosol)
   Genes: 1005566.3.2129_56.peg

141. SKF 89124 Glucuronide beta-glucuronidase (RPN_OH_GLC_GLCAASE)
   H2O + SKF 89124 Glucuronide -> D-glucuronate + Hydroxy Ropinirole  (cytosol)
   Genes: 1005566.3.2129_56.peg

142. rosuvastatin-glucuronide beta-glucuronidase (RSVGLUC_GLCAASE)
   2 H2O + rosuvastatin-glucuronide -> 2 D-glucuronate + 2 H+ + rosuvastatin  (cytosol)
   Genes: 1005566.3.2129_56.peg

143. R-6-Hydroxywarfarin Glucuronate beta-glucuronidase (R_6OH_WARF_GLC_GLCAASE)
   R-6-Hydroxywarfarin Glucuronate + H2O -> R-6-Hydroxywarfarin + D-glucuronate + 2 H+  (cytosol)
   Genes: 1005566.3.2129_56.peg

144. R-7-Hydroxy Warfarin Glucuronate beta-glucuronidase (R_7OH_WARF_GLC_GLCAASE)
   R-7-Hydroxy Warfarin Glucuronate + H2O -> R-7-Hydroxywarfarin + D-glucuronate + 2 H+  (cytosol)
   Genes: 1005566.3.2129_56.peg

145. R-8-Hydroxywarfarin Glucuronate beta-glucuronidase (R_8OH_WARF_GLC_GLCAASE)
   R-8-Hydroxywarfarin Glucuronate + H2O -> R-8-Hydroxywarfarin + D-glucuronate + 2 H+  (cytosol)
   Genes: 1005566.3.2129_56.peg

146. SCH 488128 beta-glucuronidase (SCH_488128_GLCAASE)
   H2O + SCH 488128 -> Ezetimibe + D-glucuronate  (cytosol)
   Genes: 1005566.3.2129_56.peg

147. SCH 57871 Glucuronide beta-glucuronidase (SCH_57871_GLC_GLCAASE)
   H2O + SCH 57871 Glucuronide -> D-glucuronate + SCH 57871  (cytosol)
   Genes: 1005566.3.2129_56.peg

148. Selenate reductase (2-demethylmenaquinone), periplasmatic (SELRdmqpp)
   2-Demethylmenaquinol 8 [cytosol] + selenate [periplasm] -> 2-Demethylmenaquinone 8 [cytosol] + H2O [periplasm] + selenite [periplasm]

149. Selenate reductase (Menaquinol), periplasmatic (SELRmqpp)
   Menaquinol 8 [cytosol] + selenate [periplasm] -> H2O [periplasm] + Menaquinone 8 [cytosol] + selenite [periplasm]

150. Nw 1689 Acyl Glucuronide beta-glucuronidase (SFND_1689_GLC_GLCAASE)
   H2O + Nw 1689 Acyl Glucuronide -> D-glucuronate + H+ + Nw 1689 (N-Dealkylated Safinamide)  (cytosol)
   Genes: 1005566.3.2129_56.peg

151. Sulfathiazole Glucuronide beta-glucuronidase (SFTZ_GLC_GLCAASE)
   H2O + Sulfathiazole Glucuronide -> D-glucuronate + Sulfathiazole  (cytosol)
   Genes: 1005566.3.2129_56.peg

152. simvastatin-acyl-glucuronide beta-glucuronidase (SIMVGLUC_GLCAASE)
   H2O + simvastatin-acyl-glucuronide -> D-glucuronate + H+ + simvastatin dihydroxy acid form  (cytosol)
   Genes: 1005566.3.2129_56.peg

153. 2-Sulfamoylacetylphenol Glucuronide beta-glucuronidase (SMAP_GLC_GLCAASE)
   H2O + 2-Sulfamoylacetylphenol Glucuronide -> D-glucuronate + H+ + 2-Sulfamoylacetylphenol  (cytosol)
   Genes: 1005566.3.2129_56.peg

154. SN38 glucuronide beta-glucuronidase (SN38G_GLCAASE)
   H2O + SN38 glucuronide -> D-glucuronate + H+ + SN-38  (cytosol)
   Genes: 1005566.3.2129_56.peg

155. Sulfinpyrazone Glucuronide beta-glucuronidase (SPZ_GLC_GLCAASE)
   H2O + Sulfinpyrazone Glucuronide -> D-glucuronate + Sulfinpyrazone  (cytosol)
   Genes: 1005566.3.2129_56.peg

156. Sulfinpyrazone Sulfone Glucuronide beta-glucuronidase (SPZ_SFN_GLC_GLCAASE)
   H2O + Sulfinpyrazone Sulfone Glucuronide -> D-glucuronate + Sulfinpyrazone Sulfone  (cytosol)
   Genes: 1005566.3.2129_56.peg

157. Sitagliptin M3 (Ether Glucuronide Conjugate Of A Hydroxylated Derivative) beta-glucuronidase (STG_M3_GLCAASE)
   H2O + Sitagliptin M3 (Ether Glucuronide Conjugate Of A Hydroxylated Derivative) -> D-glucuronate + Sitagliptin  (cytosol)
   Genes: 1005566.3.2129_56.peg

158. Sitagliptin M4 (N-Carbomyl Glucuronide Conjugate) beta-glucuronidase (STG_M4_GLCAASE)
   H2O + H+ + Sitagliptin M4 (N-Carbomyl Glucuronide Conjugate) -> CO2 + D-glucuronate + Sitagliptin  (cytosol)
   Genes: 1005566.3.2129_56.peg

159. S-4-Hydroxywarfarin Glucuronate beta-glucuronidase (S_4OH_WARF_GLC_GLCAASE)
   S-4-Hydroxywarfarin Glucuronate + H2O -> S-4-Hydroxywarfarin + D-glucuronate + 2 H+  (cytosol)
   Genes: 1005566.3.2129_56.peg

160. S-6-Hydroxywarfarin Glucuronate beta-glucuronidase (S_6OH_WARF_GLC_GLCAASE)
   S-6-Hydroxywarfarin Glucuronate + H2O -> S-6-Hydroxywarfarin + D-glucuronate + 2 H+  (cytosol)
   Genes: 1005566.3.2129_56.peg

161. N-(2-Methyl-3-Chlorophenyl)-Anthranilic Acid beta-glucuronidase (TAT_GLCAASE)
   H2O + N-(2-Methyl-3-Chlorophenyl)-Anthranilic Acid -> D-glucuronate + H+ + Tolfenamic Acid  (cytosol)
   Genes: 1005566.3.2129_56.peg

162. Troglitazone Glucuronide beta-glucuronidase (TGZ_GLC_GLCAASE)
   H2O + Troglitazone Glucuronide -> D-glucuronate + Troglitazone  (cytosol)
   Genes: 1005566.3.2129_56.peg

163. NAD(P) transhydrogenase, periplasmatic (THD2pp), EC 1.6.1.1
   2 H+ [periplasm] + NADH [cytosol] + NADP+ [cytosol] -> 2 H+ [cytosol] + NAD+ [cytosol] + NADPH [cytosol]

164. N-(2-Hydroxymethyl-3-Chlorophenyl)-Anthranilic Acid beta-glucuronidase (TLF_A_M1_GLCAASE)
   H2O + N-(2-Hydroxymethyl-3-Chlorophenyl)-Anthranilic Acid -> D-glucuronate + H+ + Tolfenamic Acid 2  (cytosol)
   Genes: 1005566.3.2129_56.peg

165. N-(2-Hydroxymethyl-3-Chloro-4-Hydroxyphenyl)-Anthranilic Acid beta-glucuronidase (TLF_A_M2_GLCAASE)
   H2O + N-(2-Hydroxymethyl-3-Chloro-4-Hydroxyphenyl)-Anthranilic Acid -> D-glucuronate + H+ + Tolfenamic Acid 2A  (cytosol)
   Genes: 1005566.3.2129_56.peg

166. N-(2-Formyl-3-Chlorophenyl) Anthranilic Acid beta-glucuronidase (TLF_A_M3_GLCAASE)
   H2O + N-(2-Formyl-3-Chlorophenyl) Anthranilic Acid -> D-glucuronate + H+ + Tolfenamic Acid 3  (cytosol)
   Genes: 1005566.3.2129_56.peg

167. Tolfenamic Acid M4A beta-glucuronidase (TLF_A_M4A_GLCAASE)
   H2O + Tolfenamic Acid M4A -> D-glucuronate + H+ + Tolfenamic Acid 1A  (cytosol)
   Genes: 1005566.3.2129_56.peg

168. N-(2-Methyl-3- Chloro-4-Hydroxyphenyl)-Anthranilic Acid beta-glucuronidase (TLF_A_M4_GLCAASE)
   H2O + N-(2-Methyl-3- Chloro-4-Hydroxyphenyl)-Anthranilic Acid -> D-glucuronate + H+ + Tolfenamic Acid 1A  (cytosol)
   Genes: 1005566.3.2129_56.peg

169. Tolfenamic Acid M5A beta-glucuronidase (TLF_A_M5A_GLCAASE)
   H2O + Tolfenamic Acid M5A -> D-glucuronate + Tolfenamic Acid 1B  (cytosol)
   Genes: 1005566.3.2129_56.peg

170. Tolfenamic Acid M5B beta-glucuronidase (TLF_A_M5B_GLCAASE)
   H2O + Tolfenamic Acid M5B -> D-glucuronate + N-(2-Methyl-3-Chloro-5-Hydroxyphenyl)-Anthranilic Acid  (cytosol)
   Genes: 1005566.3.2129_56.peg

171. N-(2-Methyl-3-Chloro-5-Hydroxyphenyl)-Anthranilic Acid beta-glucuronidase (TLF_A_M5_GLCAASE)
   H2O + N-(2-Methyl-3-Chloro-5-Hydroxyphenyl)-Anthranilic Acid -> D-glucuronate + H+ + Tolfenamic Acid 1B  (cytosol)
   Genes: 1005566.3.2129_56.peg

172. N-(2-Carboxy-3-Chlorophenyl)-Anthranilic Acid beta-glucuronidase (TLF_A_M6_GLCAASE)
   H2O + N-(2-Carboxy-3-Chlorophenyl)-Anthranilic Acid -> D-glucuronate + H+ + Tolfenamic Acid 4  (cytosol)
   Genes: 1005566.3.2129_56.peg

173. N-(2-Methyl-3-Chloro-4-Metoxyphenyl)-Anthranilic Acid beta-glucuronidase (TLF_A_M9_GLCAASE)
   H2O + N-(2-Methyl-3-Chloro-4-Metoxyphenyl)-Anthranilic Acid -> D-glucuronate + H+ + Tolfenamic Acid 1X  (cytosol)
   Genes: 1005566.3.2129_56.peg

174. Telmisartan Glucuronide beta-glucuronidase (TLMS_GLC_GLCAASE)
   H2O + Telmisartan Glucuronide -> D-glucuronate + H+ + Telmisartan  (cytosol)
   Genes: 1005566.3.2129_56.peg

175. Tolcapone N-Acetyl Amino Glucuronide beta-glucuronidase (TOLCP_AC_GLC_GLCAASE)
   H2O + Tolcapone N-Acetyl Amino Glucuronide -> D-glucuronate + Tolcapone N-Acetyl Amino Metabolite  (cytosol)
   Genes: 1005566.3.2129_56.peg

176. Tolcapone Amine Glucuronide beta-glucuronidase (TOLCP_AM_GLC_GLCAASE)
   H2O + Tolcapone Amine Glucuronide -> D-glucuronate + Tolcapone Amine Derivative  (cytosol)
   Genes: 1005566.3.2129_56.peg

177. Tolcapone 3-Beta-D-Glucuronide beta-glucuronidase (TOLCP_GLC_GLCAASE)
   H2O + Tolcapone 3-Beta-D-Glucuronide -> D-glucuronate + Tolcapone  (cytosol)
   Genes: 1005566.3.2129_56.peg

178. Tempol 1-O-Glucuronide And 4-O-Glucoside beta-glucuronidase (TPNO_1GLC_4G_GLCAASE)
   H2O + Tempol 1-O-Glucuronide And 4-O-Glucoside -> D-glucuronate + H+ + Tempol 4-O-Glucoside  (cytosol)
   Genes: 1005566.3.2129_56.peg

179. Tempol 4-O-Glucuronide beta-glucuronidase (TPNO_4GLC_GLCAASE)
   H2O + Tempol 4-O-Glucuronide -> D-glucuronate + H+ + Tempol Hydroxylamine  (cytosol)
   Genes: 1005566.3.2129_56.peg

180. thiomethyl-sulphoxide-acetaminophen-glucuronide beta-glucuronidase (TSACMGLUC_GLCAASE)
   H2O + thiomethyl-sulphoxide-acetaminophen-glucuronide -> D-glucuronate + thiomethyl-sulphoxide-conjugate-acetaminophen  (cytosol)
   Genes: 1005566.3.2129_56.peg

181. Eltrombopag M3 (Glucuronide Conjugate) beta-glucuronidase (ELTR_M3_GLCAASE)
   2 S-Adenosyl-L-homocysteine + Eltrombopag M3 (Glucuronide Conjugate) + 4 H+ + 2 NADH -> 2 S-Adenosyl-L-methionine + D-glucuronate + 2 NAD+ + Sb-611855 (Intermediate Of M3)  (cytosol)
   Genes: 1005566.3.2129_56.peg

182. glucuronide-conjugate of 3-methoxy-acetaminophen beta-glucuronidase (GLC3MEACP_GLCAASE)
   S-Adenosyl-L-methionine + glucuronide-conjugate of 3-methoxy-acetaminophen + H2O -> 3-methoxy-acetaminophen + S-Adenosyl-L-homocysteine + D-glucuronate + H+  (cytosol)
   Genes: 1005566.3.2129_56.peg